Path2Models BMID000000142293: beta-Alanine metabolism
Organism: Streptococcus pneumoniae gamPNI0373
1 reaction and 1 gene.
The model assigns no subsystems; reactions are grouped by the KEGG pathway of their KEGG reaction, so a group may be only a fragment of its pathway. Arrows are two-way because the pipeline did not curate directions.

1. S-adenosylmethioninamine:spermidine 3-aminopropyltransferase, EC 2.5.1.16, 2.5.1.22
   H(+) + 5'-S-methyl-5'-thioadenosine + spermine(4+) <-> spermidine(3+) + S-adenosylmethioninaminium  (intracellular)
   Genes: HMPREF1038_00938
   KEGG R02869